Pathway: Metabolic pathways - Thermosipho ferrireducens (part 2 of 4)
KEGG pathway tfe01100
Organism: Thermosipho ferrireducens (Prokaryotes > Bacteria > Thermotogota > Thermosipho)
The steps and any description are KEGG's general ones. This genome's genes are matched to them by orthology.

[De novo purine biosynthesis, PRPP + glutamine => IMP (module M00048, partly present)]
10) 1-(5'-Phosphoribosyl)-5-amino-4-imidazolecarboxamide <=> 1-(5'-Phosphoribosyl)-5-formamido-4-imidazolecarboxamide. 10-Formyltetrahydrofolate + 1-(5'-Phosphoribosyl)-5-amino-4-imidazolecarboxamide <=> Tetrahydrofolate + 1-(5'-Phosphoribosyl)-5-formamido-4-imidazolecarboxamide (R04560, EC 2.1.2.3). Catalysed by phosphoribosylaminoimidazolecarboxamide formyltransferase / IMP cyclohydrolase: purH (JYK00_01820), JYK00_09230.
11) 1-(5'-Phosphoribosyl)-5-formamido-4-imidazolecarboxamide <=> IMP. IMP + H2O <=> 1-(5'-Phosphoribosyl)-5-formamido-4-imidazolecarboxamide (R01127, EC 3.5.4.10). Catalysed by phosphoribosylaminoimidazolecarboxamide formyltransferase / IMP cyclohydrolase: purH, JYK00_09230.

[Reductive pentose phosphate cycle (Calvin cycle) (module M00165, partly present)]
1) CO2 + D-Ribulose 1,5-bisphosphate <=> 3-Phospho-D-glycerate. Reaction R00024. No gene is listed for this step.
2) 3-Phospho-D-glycerate <=> 3-Phospho-D-glyceroyl phosphate. ATP + 3-Phospho-D-glycerate <=> ADP + 3-Phospho-D-glyceroyl phosphate (R01512, EC 2.7.2.3). Catalysed by phosphoglycerate kinase: JYK00_07005.
3) 3-Phospho-D-glyceroyl phosphate <=> D-Glyceraldehyde 3-phosphate. D-Glyceraldehyde 3-phosphate + Orthophosphate + NAD+ <=> 3-Phospho-D-glyceroyl phosphate + NADH + H+ (R01061, EC 1.2.1.12). Catalysed by glyceraldehyde 3-phosphate dehydrogenase (phosphorylating): gap (JYK00_07000).
4) D-Glyceraldehyde 3-phosphate <=> Glycerone phosphate. Reaction R01015. No gene is listed for this step.
5) D-Glyceraldehyde 3-phosphate + Glycerone phosphate <=> D-Fructose 1,6-bisphosphate. D-Fructose 1,6-bisphosphate <=> Glycerone phosphate + D-Glyceraldehyde 3-phosphate (R01068, EC 4.1.2.13). Catalysed by fructose-bisphosphate aldolase, class II: fba (JYK00_05725).
6) D-Fructose 1,6-bisphosphate <=> D-Fructose 6-phosphate. D-Fructose 1,6-bisphosphate + H2O <=> D-Fructose 6-phosphate + Orthophosphate (R00762, EC 3.1.3.11). Catalysed by fructose-1,6-bisphosphatase II: glpX (JYK00_01920).
7) D-Fructose 6-phosphate + D-Glyceraldehyde 3-phosphate <=> D-Erythrose 4-phosphate + D-Xylulose 5-phosphate. Reaction R01067 (JYK00_07770), as in step 1 of module M00007.
8) D-Erythrose 4-phosphate + Glycerone phosphate <=> Sedoheptulose 1,7-bisphosphate. Sedoheptulose 1,7-bisphosphate <=> Glycerone phosphate + D-Erythrose 4-phosphate (R01829, EC 4.1.2.13). Catalysed by fructose-bisphosphate aldolase, class II: fba.
9) From the product of step 7: D-Erythrose 4-phosphate + D-Fructose 6-phosphate <=> Sedoheptulose 7-phosphate + D-Glyceraldehyde 3-phosphate. Reaction R08575 (fsa), as in step 2 of module M00007.
10) From the product of step 8: Sedoheptulose 1,7-bisphosphate <=> Sedoheptulose 7-phosphate. Reaction R01845. No gene is listed for this step.
11) Sedoheptulose 7-phosphate + D-Glyceraldehyde 3-phosphate <=> D-Ribose 5-phosphate + D-Xylulose 5-phosphate. Reaction R01641 (JYK00_07770), as in step 3 of module M00007.
12) D-Ribose 5-phosphate <=> D-Ribulose 5-phosphate. Reaction R01056 (rpiB), as in step 5 of module M00007.
13) From the product of step 11: D-Xylulose 5-phosphate <=> D-Ribulose 5-phosphate. Reaction R01529 (rpe), as in step 4 of module M00007.
14) D-Ribulose 5-phosphate <=> D-Ribulose 1,5-bisphosphate. Reaction R01523. No gene is listed for this step.

[Glycolysis (Embden-Meyerhof pathway), glucose => pyruvate (module M00001, partly present)]
1) alpha-D-Glucose <=> alpha-D-Glucose 6-phosphate. ATP + alpha-D-Glucose <=> ADP + alpha-D-Glucose 6-phosphate (R01786, EC 2.7.1.2). Catalysed by glucokinase: JYK00_05960.
2) alpha-D-Glucose 6-phosphate <=> D-Fructose 6-phosphate (R13199, EC 5.3.1.9). Catalysed by glucose-6-phosphate isomerase: JYK00_06700.
3) D-Fructose 6-phosphate <=> D-Fructose 1,6-bisphosphate. ATP + D-Fructose 6-phosphate <=> ADP + D-Fructose 1,6-bisphosphate (R00756, EC 2.7.1.11). Catalysed by 6-phosphofructokinase 1: pfkA (JYK00_07140); 6-phosphofructokinase 2: JYK00_06740; ATP-dependent phosphofructokinase / diphosphate-dependent phosphofructokinase: JYK00_03635, JYK00_09600.
4) D-Fructose 1,6-bisphosphate <=> Glycerone phosphate + D-Glyceraldehyde 3-phosphate. Reaction R01068 (fba), as in step 5 of module M00165.
5) Glycerone phosphate <=> D-Glyceraldehyde 3-phosphate. Reaction R01015. No gene is listed for this step.
6) D-Glyceraldehyde 3-phosphate <=> 3-Phospho-D-glyceroyl phosphate. Reaction R01061 (gap), as in step 3 of module M00165.
7) 3-Phospho-D-glyceroyl phosphate <=> 3-Phospho-D-glycerate. Reaction R01512 (JYK00_07005), as in step 2 of module M00165.
8) 3-Phospho-D-glycerate <=> 2-Phospho-D-glycerate. 2-Phospho-D-glycerate <=> 3-Phospho-D-glycerate (R01518, EC 5.4.2.12). Catalysed by 2,3-bisphosphoglycerate-independent phosphoglycerate mutase: JYK00_06635.
9) 2-Phospho-D-glycerate <=> Phosphoenolpyruvate. 2-Phospho-D-glycerate <=> Phosphoenolpyruvate + H2O (R00658, EC 4.2.1.11). Catalysed by enolase 1/2/3: eno (JYK00_06135).
10) Phosphoenolpyruvate <=> Pyruvate. ATP + Pyruvate <=> ADP + Phosphoenolpyruvate (R00200, EC 2.7.1.40). Catalysed by pyruvate kinase: pyk (JYK00_03960).

[Deoxyribonucleotide biosynthesis, ADP/GDP/CDP/UDP => dATP/dGTP/dCTP/dUTP (module M00053, partly present)]
1) ADP <=> dADP. dADP + Thioredoxin disulfide + H2O <=> Thioredoxin + ADP (R02017, EC 1.17.4.1). Catalysed by ribonucleoside-diphosphate reductase alpha chain: JYK00_02070.
2) dADP <=> dATP. ATP + dADP <=> ADP + dATP (R01137, EC 2.7.4.6). Catalysed by nucleoside-diphosphate kinase: ndk.
3) New starting compound: GDP <=> dGDP. dGDP + Thioredoxin disulfide + H2O <=> GDP + Thioredoxin (R02019, EC 1.17.4.1). Catalysed by ribonucleoside-diphosphate reductase alpha chain: JYK00_02070.
4) dGDP <=> dGTP. ATP + dGDP <=> ADP + dGTP (R01857, EC 2.7.4.6). Catalysed by nucleoside-diphosphate kinase: ndk.
5) New starting compound: CDP <=> dCDP. dCDP + Thioredoxin disulfide + H2O <=> Thioredoxin + CDP (R02024, EC 1.17.4.1). Catalysed by ribonucleoside-diphosphate reductase alpha chain: JYK00_02070.
6) dCDP <=> dCTP. ATP + dCDP <=> ADP + dCTP (R02326, EC 2.7.4.6). Catalysed by nucleoside-diphosphate kinase: ndk.
7) New starting compound: UDP <=> dUDP. dUDP + Thioredoxin disulfide + H2O <=> Thioredoxin + UDP (R02018, EC 1.17.4.1). Catalysed by ribonucleoside-diphosphate reductase alpha chain: JYK00_02070.
8) dUDP <=> dUTP. ATP + dUDP <=> ADP + dUTP (R02331, EC 2.7.4.6). Catalysed by nucleoside-diphosphate kinase: ndk.

[C5 isoprenoid biosynthesis, non-mevalonate pathway (module M00096, partly present)]
1) D-Glyceraldehyde 3-phosphate + Pyruvate <=> 1-Deoxy-D-xylulose 5-phosphate. Pyruvate + D-Glyceraldehyde 3-phosphate <=> 1-Deoxy-D-xylulose 5-phosphate + CO2 (R05636, EC 2.2.1.7). Catalysed by 1-deoxy-D-xylulose-5-phosphate synthase: JYK00_05060.
2) 1-Deoxy-D-xylulose 5-phosphate <=> 2-C-Methyl-D-erythritol 4-phosphate. 2-C-Methyl-D-erythritol 4-phosphate + NADP+ <=> 1-Deoxy-D-xylulose 5-phosphate + NADPH + H+ (R05688, EC 1.1.1.267). Catalysed by 1-deoxy-D-xylulose-5-phosphate reductoisomerase: JYK00_07100.
3) 2-C-Methyl-D-erythritol 4-phosphate <=> 4-(Cytidine 5'-diphospho)-2-C-methyl-D-erythritol. 2-C-Methyl-D-erythritol 4-phosphate + CTP <=> 4-(Cytidine 5'-diphospho)-2-C-methyl-D-erythritol + Diphosphate (R05633, EC 2.7.7.60). Catalysed by 2-C-methyl-D-erythritol 4-phosphate cytidylyltransferase: ispD (JYK00_09725).
4) 4-(Cytidine 5'-diphospho)-2-C-methyl-D-erythritol <=> 2-Phospho-4-(cytidine 5'-diphospho)-2-C-methyl-D-erythritol. 4-(Cytidine 5'-diphospho)-2-C-methyl-D-erythritol + ATP <=> 2-Phospho-4-(cytidine 5'-diphospho)-2-C-methyl-D-erythritol + ADP (R05634, EC 2.7.1.148). Catalysed by 4-diphosphocytidyl-2-C-methyl-D-erythritol kinase: ispE (JYK00_01175).
5) 2-Phospho-4-(cytidine 5'-diphospho)-2-C-methyl-D-erythritol <=> 2-C-Methyl-D-erythritol 2,4-cyclodiphosphate. Reaction R05637. No gene is listed for this step.
6) 2-C-Methyl-D-erythritol 2,4-cyclodiphosphate <=> 1-Hydroxy-2-methyl-2-butenyl 4-diphosphate. 2-C-Methyl-D-erythritol 2,4-cyclodiphosphate + 2 Reduced ferredoxin <=> 1-Hydroxy-2-methyl-2-butenyl 4-diphosphate + H2O + 2 Oxidized ferredoxin (R08689, EC 1.17.7.1). Catalysed by (E)-4-hydroxy-3-methylbut-2-enyl-diphosphate synthase: ispG (JYK00_01545). Alternatively: 1-Hydroxy-2-methyl-2-butenyl 4-diphosphate + H2O + Oxidized flavodoxin <=> 2-C-Methyl-D-erythritol 2,4-cyclodiphosphate + Reduced flavodoxin (R10859, EC 1.17.7.3). Catalysed by (E)-4-hydroxy-3-methylbut-2-enyl-diphosphate synthase: ispG.
7) 1-Hydroxy-2-methyl-2-butenyl 4-diphosphate <=> Isopentenyl diphosphate. 1-Hydroxy-2-methyl-2-butenyl 4-diphosphate + 2 Reduced ferredoxin + 2 H+ <=> Isopentenyl diphosphate + 2 Oxidized ferredoxin + H2O (R05884, EC 1.17.7.4). Catalysed by 4-hydroxy-3-methylbut-2-en-1-yl diphosphate reductase: ispH (JYK00_07970).
8) Isopentenyl diphosphate <=> Dimethylallyl diphosphate. Reaction R01123. No gene is listed for this step.

[Thiamine biosynthesis, prokaryotes, AIR (+ DXP/tyrosine) => TMP/TPP (module M00127, partly present)]
1) Sulfur-carrier protein <=> Adenylyl-[sulfur-carrier protein]. Reaction R07459. No gene is listed for this step.
2) Adenylyl-[sulfur-carrier protein] <=> Thiocarboxy-[sulfur-carrier protein]. [Enzyme]-S-sulfanylcysteine + Adenylyl-[sulfur-carrier protein] + Reduced acceptor <=> AMP + Thiocarboxy-[sulfur-carrier protein] + [Enzyme]-cysteine + Acceptor (R07461, EC 2.8.1.4). Catalysed by tRNA uracil 4-sulfurtransferase: thiI (JYK00_00120).
3) New starting compound: L-Tyrosine <=> Iminoglycine. L-Tyrosine + S-Adenosyl-L-methionine + Reduced acceptor <=> Iminoglycine + 4-Cresol + 5'-Deoxyadenosine + L-Methionine + Acceptor (R10246, EC 4.1.99.19). Catalysed by 2-iminoacetate synthase: hydG (JYK00_08085), JYK00_09435.
4) 1-Deoxy-D-xylulose 5-phosphate + Iminoglycine + Thiocarboxy-[sulfur-carrier protein] <=> 2-[(2R,5Z)-2-Carboxy-4-methylthiazol-5(2H)-ylidene]ethyl phosphate. 1-Deoxy-D-xylulose 5-phosphate + Iminoglycine + Thiocarboxy-[sulfur-carrier protein] <=> 2-[(2R,5Z)-2-Carboxy-4-methylthiazol-5(2H)-ylidene]ethyl phosphate + Sulfur-carrier protein + 2 H2O (R10247, EC 2.8.1.10). Catalysed by thiazole synthase: JYK00_09440.
5) 2-[(2R,5Z)-2-Carboxy-4-methylthiazol-5(2H)-ylidene]ethyl phosphate <=> 2-(2-Carboxy-4-methylthiazol-5-yl)ethyl phosphate. Reaction R09977. No gene is listed for this step.
6) New starting compound: Aminoimidazole ribotide <=> 4-Amino-2-methyl-5-(phosphooxymethyl)pyrimidine. Aminoimidazole ribotide + S-Adenosyl-L-methionine <=> 4-Amino-2-methyl-5-(phosphooxymethyl)pyrimidine + 5'-Deoxyadenosine + L-Methionine + Formate + CO (R03472, EC 4.1.99.17). Catalysed by phosphomethylpyrimidine synthase: thiC (JYK00_09430).
7) 4-Amino-2-methyl-5-(phosphooxymethyl)pyrimidine <=> 4-Amino-5-hydroxymethyl-2-methylpyrimidine diphosphate. ATP + 4-Amino-2-methyl-5-(phosphooxymethyl)pyrimidine <=> ADP + 4-Amino-5-hydroxymethyl-2-methylpyrimidine diphosphate (R04509, EC 2.7.4.7). Catalysed by hydroxymethylpyrimidine kinase / phosphomethylpyrimidine kinase / thiamine-phosphate diphosphorylase: JYK00_09425.
8) 4-Amino-5-hydroxymethyl-2-methylpyrimidine diphosphate + 2-(2-Carboxy-4-methylthiazol-5-yl)ethyl phosphate <=> Thiamin monophosphate. 4-Amino-5-hydroxymethyl-2-methylpyrimidine diphosphate + 2-(2-Carboxy-4-methylthiazol-5-yl)ethyl phosphate <=> Thiamin monophosphate + Diphosphate + CO2 (R10712, EC 2.5.1.3). Catalysed by hydroxymethylpyrimidine kinase / phosphomethylpyrimidine kinase / thiamine-phosphate diphosphorylase: JYK00_09425.
9) Thiamin monophosphate <=> Thiamin diphosphate. Reaction R00617. No gene is listed for this step.

[Pimeloyl-ACP biosynthesis, BioC-BioH pathway, malonyl-ACP => pimeloyl-ACP (module M00572, partly present)]
1) Malonyl-[acyl-carrier protein] <=> Malonyl-[acp] methyl ester. Reaction R09543. No gene is listed for this step.
2) Malonyl-[acp] methyl ester <=> 3-Ketoglutaryl-[acp] methyl ester. Malonyl-[acp] methyl ester + Malonyl-[acyl-carrier protein] <=> 3-Ketoglutaryl-[acp] methyl ester + CO2 + Acyl-carrier protein (R10115, EC 2.3.1.179). Catalysed by 3-oxoacyl-[acyl-carrier-protein] synthase II: fabF.
3) 3-Ketoglutaryl-[acp] methyl ester <=> 3-Hydroxyglutaryl-[acp] methyl ester. 3-Ketoglutaryl-[acp] methyl ester + NADPH + H+ <=> 3-Hydroxyglutaryl-[acp] methyl ester + NADP+ (R10116, EC 1.1.1.100). Catalysed by 3-oxoacyl-[acyl-carrier protein] reductase: fabG.
4) 3-Hydroxyglutaryl-[acp] methyl ester <=> Enoylglutaryl-[acp] methyl ester. 3-Hydroxyglutaryl-[acp] methyl ester <=> Enoylglutaryl-[acp] methyl ester + H2O (R10117, EC 4.2.1.59). Catalysed by 3-hydroxyacyl-[acyl-carrier-protein] dehydratase: fabZ.
5) Enoylglutaryl-[acp] methyl ester <=> Glutaryl-[acp] methyl ester. Reaction R10118. No gene is listed for this step.
6) Glutaryl-[acp] methyl ester <=> 3-Ketopimeloyl-[acp] methyl ester. Glutaryl-[acp] methyl ester + Malonyl-[acyl-carrier protein] <=> 3-Ketopimeloyl-[acp] methyl ester + CO2 + Acyl-carrier protein (R10119, EC 2.3.1.179). Catalysed by 3-oxoacyl-[acyl-carrier-protein] synthase II: fabF.
7) 3-Ketopimeloyl-[acp] methyl ester <=> 3-Hydroxypimeloyl-[acp] methyl ester. 3-Ketopimeloyl-[acp] methyl ester + NADPH + H+ <=> 3-Hydroxypimeloyl-[acp] methyl ester + NADP+ (R10120, EC 1.1.1.100). Catalysed by 3-oxoacyl-[acyl-carrier protein] reductase: fabG.
8) 3-Hydroxypimeloyl-[acp] methyl ester <=> Enoylpimeloyl-[acp] methyl ester. 3-Hydroxypimeloyl-[acp] methyl ester <=> Enoylpimeloyl-[acp] methyl ester + H2O (R10121, EC 4.2.1.59). Catalysed by 3-hydroxyacyl-[acyl-carrier-protein] dehydratase: fabZ.
9) Enoylpimeloyl-[acp] methyl ester <=> Pimeloyl-[acyl-carrier protein] methyl ester. Reaction R10122. No gene is listed for this step.
10) Pimeloyl-[acyl-carrier protein] methyl ester <=> Pimeloyl-[acyl-carrier protein]. Reaction R09725. No gene is listed for this step.

[De novo pyrimidine biosynthesis, glutamine (+ PRPP) => UMP (module M00051, partly present)]
1) L-Glutamine <=> Carbamoyl phosphate. Reaction R00575. No gene is listed for this step.
2) Carbamoyl phosphate <=> N-Carbamoyl-L-aspartate. Carbamoyl phosphate + L-Aspartate <=> Orthophosphate + N-Carbamoyl-L-aspartate (R01397, EC 2.1.3.2). Catalysed by aspartate carbamoyltransferase: JYK00_01865.
3) N-Carbamoyl-L-aspartate <=> (S)-Dihydroorotate. (S)-Dihydroorotate + H2O <=> N-Carbamoyl-L-aspartate (R01993, EC 3.5.2.3). Catalysed by dihydroorotase: JYK00_01870.
4) (S)-Dihydroorotate <=> Orotate. (S)-Dihydroorotate + NAD+ <=> Orotate + H+ + NADH (R01869, EC 1.3.1.14). Catalysed by dihydroorotate dehydrogenase electron transfer subunit: JYK00_01875; dihydroorotate dehydrogenase (NAD+) catalytic subunit: JYK00_01880.
5) Orotate + 5-Phospho-alpha-D-ribose 1-diphosphate <=> Orotidine 5'-phosphate. Orotidine 5'-phosphate + Diphosphate <=> Orotate + 5-Phospho-alpha-D-ribose 1-diphosphate (R01870, EC 2.4.2.10). Catalysed by orotate phosphoribosyltransferase: JYK00_01890.
6) Orotidine 5'-phosphate <=> UMP. Orotidine 5'-phosphate <=> UMP + CO2 (R00965, EC 4.1.1.23). Catalysed by orotidine-5'-phosphate decarboxylase: pyrF (JYK00_01885).

[Pyrimidine deoxyribonucleotide biosynthesis, UDP => dTTP (module M00938, partly present)]
1) UDP <=> dUDP. Reaction R02018 (JYK00_02070), as in step 7 of module M00053.
2) dUDP <=> dUTP. Reaction R02331 (ndk), as in step 8 of module M00053.
3) dUTP <=> dUMP. Reaction R02100. No gene is listed for this step.
4) dUMP <=> dTMP. 5,10-Methylenetetrahydrofolate + dUMP + NADPH + H+ <=> Tetrahydrofolate + dTMP + NADP+ (R06613, EC 2.1.1.148). Catalysed by thymidylate synthase (FAD): JYK00_09635.
5) dTMP <=> dTDP. ATP + dTMP <=> ADP + dTDP (R02094, EC 2.7.4.9). Catalysed by dTMP kinase: tmk (JYK00_03240).
6) dTDP <=> dTTP. ATP + dTDP <=> ADP + dTTP (R02093, EC 2.7.4.6). Catalysed by nucleoside-diphosphate kinase: ndk.

[Pantothenate biosynthesis, valine/L-aspartate => pantothenate (module M00119, partly present)]
1) L-Valine <=> 3-Methyl-2-oxobutanoic acid. L-Valine + 2-Oxoglutarate <=> 3-Methyl-2-oxobutanoic acid + L-Glutamate (R01214, EC 2.6.1.42). Catalysed by branched-chain amino acid aminotransferase: JYK00_01745.
2) 3-Methyl-2-oxobutanoic acid <=> 2-Dehydropantoate. 5,10-Methylenetetrahydrofolate + 3-Methyl-2-oxobutanoic acid + H2O <=> Tetrahydrofolate + 2-Dehydropantoate (R01226, EC 2.1.2.11). Catalysed by 3-methyl-2-oxobutanoate hydroxymethyltransferase: panB (JYK00_04390).
3) 2-Dehydropantoate <=> (R)-Pantoate. Reaction R02472. No gene is listed for this step.
4) New starting compound: L-Aspartate <=> beta-Alanine. L-Aspartate <=> beta-Alanine + CO2 (R00489, EC 4.1.1.11). Catalysed by aspartate 1-decarboxylase: JYK00_05270.
5) (R)-Pantoate + beta-Alanine <=> Pantothenate. ATP + (R)-Pantoate + beta-Alanine <=> AMP + Diphosphate + Pantothenate (R02473, EC 6.3.2.1). Catalysed by pantoate--beta-alanine ligase: JYK00_08030.

[Molybdenum cofactor biosynthesis, GTP => molybdenum cofactor (module M00880, partly present)]
1) GTP <=> (8S)-3',8-Cyclo-7,8-dihydroguanosine 5'-triphosphate. GTP + S-Adenosyl-L-methionine + Reduced acceptor <=> (8S)-3',8-Cyclo-7,8-dihydroguanosine 5'-triphosphate + 5'-Deoxyadenosine + L-Methionine + Acceptor (R09394, EC 4.1.99.22). Catalysed by GTP 3',8-cyclase: moaA (JYK00_02190).
2) (8S)-3',8-Cyclo-7,8-dihydroguanosine 5'-triphosphate <=> Precursor Z. (8S)-3',8-Cyclo-7,8-dihydroguanosine 5'-triphosphate + H2O <=> Precursor Z + Diphosphate (R11372, EC 4.6.1.17). Catalysed by cyclic pyranopterin monophosphate synthase: moaC (JYK00_02185).
3) Precursor Z <=> Molybdopterin. Reaction R09395. No gene is listed for this step.
4) Molybdopterin <=> Adenylated molybdopterin. ATP + Molybdopterin <=> Diphosphate + Adenylated molybdopterin (R09726, EC 2.7.7.75). Catalysed by molybdopterin adenylyltransferase: JYK00_02180.
5) Adenylated molybdopterin <=> Molybdoenzyme molybdenum cofactor. Adenylated molybdopterin + Molybdate <=> Molybdoenzyme molybdenum cofactor + AMP + H2O (R09735, EC 2.10.1.1). Catalysed by molybdopterin molybdotransferase: JYK00_02210.

[Adenine ribonucleotide degradation, AMP => Urate (module M00958, partly present)]
1) AMP <=> IMP. Reaction R00181. No gene is listed for this step.
2) IMP <=> Inosine. IMP + H2O <=> Inosine + Orthophosphate (R01126, EC 3.1.3.5). Catalysed by 5'/3'-nucleotidase: surE (JYK00_02495); 5'-nucleotidase / UDP-sugar diphosphatase: JYK00_00085.
3) From the substrate of step 1: AMP <=> Adenosine. AMP + H2O <=> Adenosine + Orthophosphate (R00183, EC 3.1.3.5). Catalysed by 5'/3'-nucleotidase: surE; 5'-nucleotidase / UDP-sugar diphosphatase: JYK00_00085.
4) Adenosine <=> Inosine. Adenosine + H2O <=> Inosine + Ammonia (R01560, EC 3.5.4.4). Catalysed by purine-nucleoside/S-methyl-5'-thioadenosine phosphorylase / adenosine deaminase: pgeF (JYK00_02600), pgeF (JYK00_07525).
5) Inosine <=> Hypoxanthine. Inosine + Orthophosphate <=> Hypoxanthine + alpha-D-Ribose 1-phosphate (R01863, EC 2.4.2.1). Catalysed by purine-nucleoside phosphorylase: JYK00_03320, JYK00_08855; purine-nucleoside/S-methyl-5'-thioadenosine phosphorylase / adenosine deaminase: pgeF.
6) Hypoxanthine <=> Xanthine. Reaction R01768 or R01769. No gene is listed for this step.
7) Xanthine <=> Urate. Reaction R02103 or R02107. No gene is listed for this step.

[C10-C20 isoprenoid biosynthesis, bacteria (module M00364, partly present)]
1) Dimethylallyl diphosphate + Isopentenyl diphosphate <=> Geranyl diphosphate. Dimethylallyl diphosphate + Isopentenyl diphosphate <=> Diphosphate + Geranyl diphosphate (R01658, EC 2.5.1.1). Catalysed by geranylgeranyl diphosphate synthase, type I: JYK00_06210.
2) Geranyl diphosphate + Isopentenyl diphosphate <=> trans,trans-Farnesyl diphosphate. Geranyl diphosphate + Isopentenyl diphosphate <=> Diphosphate + trans,trans-Farnesyl diphosphate (R02003, EC 2.5.1.10). Catalysed by geranylgeranyl diphosphate synthase, type I: JYK00_06210.
3) trans,trans-Farnesyl diphosphate + Isopentenyl diphosphate <=> Geranylgeranyl diphosphate. trans,trans-Farnesyl diphosphate + Isopentenyl diphosphate <=> Diphosphate + Geranylgeranyl diphosphate (R02061, EC 2.5.1.29). Catalysed by geranylgeranyl diphosphate synthase, type I: JYK00_06210.

[Methionine degradation (module M00035, partly present)]
1) L-Methionine <=> S-Adenosyl-L-methionine. Orthophosphate + Diphosphate + S-Adenosyl-L-methionine <=> ATP + L-Methionine + H2O (R00177, EC 2.5.1.6). Catalysed by S-adenosylmethionine synthetase: JYK00_07695.
2) S-Adenosyl-L-methionine <=> S-Adenosyl-L-homocysteine. Reaction R04858. No gene is listed for this step.
3) S-Adenosyl-L-homocysteine <=> L-Homocysteine. S-Adenosyl-L-homocysteine + H2O <=> Adenosine + L-Homocysteine (R00192, EC 3.13.2.1). Catalysed by adenosylhomocysteinase: JYK00_08100.
4) L-Serine + L-Homocysteine <=> L-Cystathionine. Reaction R01290 (JYK00_08115), as in step 1 of module M00338.

[Fatty acid biosynthesis, initiation (module M00082, partly present)]
1) Acetyl-CoA <=> Malonyl-CoA. Reaction R00742. No gene is listed for this step.
2) Malonyl-CoA <=> Malonyl-[acyl-carrier protein]. Malonyl-CoA + Acyl-carrier protein <=> CoA + Malonyl-[acyl-carrier protein] (R01626, EC 2.3.1.39). Catalysed by [acyl-carrier-protein] S-malonyltransferase: fabD (JYK00_06945).
3) From the substrate of step 1: Acetyl-CoA <=> Acetyl-[acyl-carrier protein]. Reaction R01624. No gene is listed for this step.
4) Acetyl-[acyl-carrier protein] + Malonyl-[acyl-carrier protein] <=> Acetoacetyl-[acp]. Reaction R04355 (fabF), as in step 1 of module M00083.
* Alternative to steps 3-4: Acetyl-CoA + Malonyl-[acyl-carrier protein] <=> Acetoacetyl-[acp]. Acetyl-CoA + Malonyl-[acyl-carrier protein] <=> Acetoacetyl-[acp] + CoA + CO2 (R10707, EC 2.3.1.180). Catalysed by 3-oxoacyl-[acyl-carrier-protein] synthase III: JYK00_06750.

[Thiamine salvage pathway, HMP/HET => TMP (module M00899, partly present)]
1) 5-(2-Hydroxyethyl)-4-methylthiazole <=> 4-Methyl-5-(2-phosphooxyethyl)thiazole. Reaction R04448. No gene is listed for this step.
2) New starting compound: 4-Amino-5-hydroxymethyl-2-methylpyrimidine <=> 4-Amino-2-methyl-5-(phosphooxymethyl)pyrimidine. ATP + 4-Amino-5-hydroxymethyl-2-methylpyrimidine <=> ADP + 4-Amino-2-methyl-5-(phosphooxymethyl)pyrimidine (R03471, EC 2.7.1.49). Catalysed by hydroxymethylpyrimidine kinase / phosphomethylpyrimidine kinase / thiamine-phosphate diphosphorylase: JYK00_09425.
3) 4-Amino-2-methyl-5-(phosphooxymethyl)pyrimidine <=> 4-Amino-5-hydroxymethyl-2-methylpyrimidine diphosphate. Reaction R04509 (JYK00_09425), as in step 7 of module M00127.
4) 4-Amino-5-hydroxymethyl-2-methylpyrimidine diphosphate + 4-Methyl-5-(2-phosphooxyethyl)thiazole <=> Thiamin monophosphate. 4-Amino-5-hydroxymethyl-2-methylpyrimidine diphosphate + 4-Methyl-5-(2-phosphooxyethyl)thiazole <=> Diphosphate + Thiamin monophosphate (R03223, EC 2.5.1.3). Catalysed by hydroxymethylpyrimidine kinase / phosphomethylpyrimidine kinase / thiamine-phosphate diphosphorylase: JYK00_09425.

[dTDP-D-Fuc4NAc biosynthesis, Glc-1P => dTDP-D-Fuc4NAc (module M01025, partly present)]
1) D-Glucose 1-phosphate <=> dTDP-glucose. dTTP + D-Glucose 1-phosphate <=> Diphosphate + dTDP-glucose (R02328, EC 2.7.7.24). Catalysed by glucose-1-phosphate thymidylyltransferase: JYK00_03670, rfbA (JYK00_03745).
2) dTDP-glucose <=> dTDP-4-oxo-6-deoxy-D-glucose. dTDP-glucose <=> dTDP-4-oxo-6-deoxy-D-glucose + H2O (R06513, EC 4.2.1.46). Catalysed by dTDP-glucose 4,6-dehydratase: rfbB (JYK00_03750).
3) dTDP-4-oxo-6-deoxy-D-glucose <=> dTDP-4-amino-4,6-dideoxy-D-galactose. dTDP-4-amino-4,6-dideoxy-D-galactose + 2-Oxoglutarate <=> dTDP-4-oxo-6-deoxy-D-glucose + L-Glutamate (R04438, EC 2.6.1.59). Catalysed by dTDP-4-amino-4,6-dideoxygalactose transaminase: rffA (JYK00_03755).
4) dTDP-4-amino-4,6-dideoxy-D-galactose <=> dTDP-4-acetamido-4,6-dideoxy-alpha-D-galactose. Reaction R10142. No gene is listed for this step.

[Polyamine biosynthesis, arginine => agmatine => putrescine => spermidine (module M00133, partly present)]
1) L-Arginine <=> Agmatine. Reaction R00566. No gene is listed for this step.
2) Agmatine <=> Putrescine. Reaction R01157. No gene is listed for this step.
3) New starting compound: S-Adenosyl-L-methionine <=> S-Adenosylmethioninamine. S-Adenosyl-L-methionine + H+ <=> S-Adenosylmethioninamine + CO2 (R00178, EC 4.1.1.50). Catalysed by S-adenosylmethionine decarboxylase: JYK00_09525.
4) S-Adenosylmethioninamine + Putrescine <=> Spermidine. S-Adenosylmethioninamine + Putrescine <=> 5'-Methylthioadenosine + Spermidine (R01920, EC 2.5.1.16). Catalysed by spermidine synthase: speE (JYK00_09520).

[Propanoyl-CoA metabolism, propanoyl-CoA => succinyl-CoA (module M00741, partly present)]
1) Propanoyl-CoA <=> (S)-Methylmalonyl-CoA. Reaction R01859. No gene is listed for this step.
2) (S)-Methylmalonyl-CoA <=> (R)-Methylmalonyl-CoA. (R)-Methylmalonyl-CoA <=> (S)-Methylmalonyl-CoA (R02765, EC 5.1.99.1). Catalysed by methylmalonyl-CoA/ethylmalonyl-CoA epimerase: mce (JYK00_01040).
3) (R)-Methylmalonyl-CoA <=> Succinyl-CoA (R00833, EC 5.4.99.2). Catalysed by methylmalonyl-CoA mutase, N-terminal domain: JYK00_00930; methylmalonyl-CoA mutase, C-terminal domain: JYK00_01060.

[Guanine ribonucleotide degradation, GMP => Urate (module M00959, partly present)]
1) GMP <=> Guanosine. GMP + H2O <=> Guanosine + Orthophosphate (R01227, EC 3.1.3.5). Catalysed by 5'/3'-nucleotidase: surE; 5'-nucleotidase / UDP-sugar diphosphatase: JYK00_00085.
2) Guanosine <=> Guanine. Guanosine + Orthophosphate <=> Guanine + alpha-D-Ribose 1-phosphate (R02147, EC 2.4.2.1). Catalysed by purine-nucleoside phosphorylase: JYK00_03320, JYK00_08855; purine-nucleoside/S-methyl-5'-thioadenosine phosphorylase / adenosine deaminase: pgeF.
3) Guanine <=> Xanthine. Reaction R01676. No gene is listed for this step.
4) Xanthine <=> Urate. Reaction R02103 or R02107. No gene is listed for this step.

[GDP-DDmanHep biosynthesis, sedoheptulose-7P => GDP-DDmanHep (module M01028, partly present)]
1) Sedoheptulose 7-phosphate <=> D-glycero-alpha-D-manno-Heptose 7-phosphate (R09769, EC 5.3.1.28). Catalysed by D-sedoheptulose 7-phosphate isomerase: gmhA (JYK00_02915).
2) D-glycero-alpha-D-manno-Heptose 7-phosphate <=> D-glycero-alpha-D-manno-Heptose 1,7-bisphosphate. D-glycero-alpha-D-manno-Heptose 7-phosphate + ATP <=> D-glycero-alpha-D-manno-Heptose 1,7-bisphosphate + ADP (R09770, EC 2.7.1.168). Catalysed by D-glycero-alpha-D-manno-heptose-7-phosphate kinase: JYK00_02910.
3) D-glycero-alpha-D-manno-Heptose 1,7-bisphosphate <=> D-glycero-alpha-D-manno-Heptose 1-phosphate. Reaction R09771. No gene is listed for this step.
4) D-glycero-alpha-D-manno-Heptose 1-phosphate <=> GDP-D-glycero-alpha-D-manno-heptose. Reaction R09772. No gene is listed for this step.

[Further reactions]
* 3-Oxohexanoyl-CoA <=> Butanoyl-CoA + Acetyl-CoA. Acetyl-CoA + Butanoyl-CoA <=> CoA + 3-Oxohexanoyl-CoA (R01177, EC 2.3.1.9). Catalysed by acetyl-CoA C-acetyltransferase: JYK00_06765.
* Acetoacetyl-CoA <=> Acetyl-CoA. 2 Acetyl-CoA <=> CoA + Acetoacetyl-CoA (R00238, EC 2.3.1.9). Catalysed by acetyl-CoA C-acetyltransferase: JYK00_06765.
* Pyruvate <=> Phosphoenolpyruvate. ATP + Pyruvate + Orthophosphate <=> AMP + Phosphoenolpyruvate + Diphosphate (R00206, EC 2.7.9.1). Catalysed by pyruvate, orthophosphate dikinase: JYK00_06180.
* Succinate <=> Succinyl-CoA. ATP + Succinate + CoA <=> ADP + Orthophosphate + Succinyl-CoA (R00405, EC 6.2.1.5). Catalysed by succinyl-CoA synthetase alpha subunit: JYK00_01695; succinyl-CoA synthetase beta subunit: JYK00_01700.
* Succinyl-CoA <=> 2-Oxoglutarate. 2 Reduced ferredoxin + Succinyl-CoA + CO2 + 2 H+ <=> 2 Oxidized ferredoxin + 2-Oxoglutarate + CoA (R01197, EC 1.2.7.11, 1.2.7.3). Catalysed by 2-oxoglutarate/2-oxoacid ferredoxin oxidoreductase subunit alpha: JYK00_08745, JYK00_09570; 2-oxoglutarate/2-oxoacid ferredoxin oxidoreductase subunit beta: JYK00_07745, JYK00_08740; 2-oxoglutarate ferredoxin oxidoreductase subunit delta: JYK00_08750, JYK00_09575; 2-oxoglutarate ferredoxin oxidoreductase subunit gamma: JYK00_07750, JYK00_08735.
* (2S)-Ethylmalonyl-CoA <=> (2R)-Ethylmalonyl-CoA (R09979, EC 5.1.99.1). Catalysed by methylmalonyl-CoA/ethylmalonyl-CoA epimerase: mce.
* 2-Oxoglutarate <=> L-Glutamate. L-Glutamate + NADP+ + H2O <=> 2-Oxoglutarate + Ammonia + NADPH + H+ (R00248, EC 1.4.1.13, 1.4.1.3). Catalysed by glutamate dehydrogenase (NAD(P)+): JYK00_00725, JYK00_05405; glutamate synthase (NADPH) small chain: JYK00_00495, gltA (JYK00_05945).
* 5'-Methylthioadenosine <=> 5-Methylthio-D-ribose. 5'-Methylthioadenosine + H2O <=> Adenine + 5-Methylthio-D-ribose (R01401, EC 3.2.2.9). Catalysed by adenosylhomocysteine nucleosidase: JYK00_01575.
* 5'-Methylthioadenosine <=> S-Methyl-5-thio-D-ribose 1-phosphate. 5'-Methylthioadenosine + Orthophosphate <=> Adenine + S-Methyl-5-thio-D-ribose 1-phosphate (R01402, EC 2.4.2.28). Catalysed by purine-nucleoside/S-methyl-5'-thioadenosine phosphorylase / adenosine deaminase: pgeF.
* S-Methyl-5-thio-D-ribose 1-phosphate <=> S-Methyl-5-thio-D-ribulose 1-phosphate (R04420, EC 5.3.1.23). Catalysed by methylthioribose-1-phosphate isomerase: mtnA (JYK00_05070).
* (S)-3-Methyl-2-oxopentanoic acid <=> L-Isoleucine. L-Isoleucine + 2-Oxoglutarate <=> (S)-3-Methyl-2-oxopentanoic acid + L-Glutamate (R02199, EC 2.6.1.42). Catalysed by branched-chain amino acid aminotransferase: JYK00_01745.
* L-2-Aminoadipate <=> 2-Oxoadipate. L-2-Aminoadipate + 2-Oxoglutarate <=> 2-Oxoadipate + L-Glutamate (R01939, EC 2.6.1.39). Catalysed by 2-aminoadipate transaminase: JYK00_08775.
* L-Histidinol phosphate <=> L-Histidinol. L-Histidinol phosphate + H2O <=> L-Histidinol + Orthophosphate (R03013, EC 3.1.3.15). Catalysed by histidinol-phosphatase (PHP family): JYK00_02590.
* Hydroxypyruvate <=> D-Glycerate. D-Glycerate + NAD+ <=> Hydroxypyruvate + NADH + H+ (R01388, EC 1.1.1.26, 1.1.1.81). Catalysed by glyoxylate reductase: JYK00_03560; hydroxypyruvate reductase: JYK00_08785.
* D-Glycerate <=> 2-Phospho-D-glycerate. D-Glycerate + ATP <=> 2-Phospho-D-glycerate + ADP (R08572, EC 2.7.1.165). Catalysed by glycerate 2-kinase: JYK00_01155.
* alpha-D-Glucose 6-phosphate <=> beta-D-Glucose 6-phosphate (R02739, EC 5.3.1.9). Catalysed by glucose-6-phosphate isomerase: JYK00_06700.
* L-Glutamate <=> L-Glutamyl-tRNA(Glu). tRNA(Glu) + L-Glutamate + ATP <=> L-Glutamyl-tRNA(Glu) + Diphosphate + AMP (R05578, EC 6.1.1.17, 6.1.1.24). Catalysed by glutamyl-tRNA synthetase: JYK00_01365; nondiscriminating glutamyl-tRNA synthetase: JYK00_09100.
* Glyoxylate + L-Glutamate <=> 2-Oxoglutarate + Glycine. Glycine + 2-Oxoglutarate <=> Glyoxylate + L-Glutamate (R00372, EC 2.6.1.-). Catalysed by 2-aminoadipate transaminase: JYK00_08775.
* Glyoxylate <=> Glycine. L-Alanine + Glyoxylate <=> Pyruvate + Glycine (R00369, EC 2.6.1.-). Catalysed by 2-aminoadipate transaminase: JYK00_08775.
* Hydroxypyruvate <=> D-Glycerate. D-Glycerate + NADP+ <=> Hydroxypyruvate + NADPH + H+ (R01392, EC 1.1.1.81). Catalysed by hydroxypyruvate reductase: JYK00_08785.
* Uridine <=> alpha-D-Ribose 1-phosphate. Uridine + Orthophosphate <=> Uracil + alpha-D-Ribose 1-phosphate (R01876, EC 2.4.2.2). Catalysed by pyrimidine-nucleoside phosphorylase: JYK00_06715.
* D-Ribulose 1-phosphate <=> Glycerone phosphate. D-Ribulose 1-phosphate <=> Glycerone phosphate + Glycolaldehyde (R12696, EC 4.1.2.17). Catalysed by L-fuculose-phosphate aldolase: JYK00_00925.
* Riboflavin <=> FMN. ATP + Riboflavin <=> ADP + FMN (R00549, EC 2.7.1.26). Catalysed by riboflavin kinase / FMN adenylyltransferase: JYK00_03845.
* FMN <=> FAD. ATP + FMN <=> Diphosphate + FAD (R00161, EC 2.7.7.2). Catalysed by riboflavin kinase / FMN adenylyltransferase: JYK00_03845.
* 1,4-Dihydroxy-2-naphthoate + all-trans-Polyprenyl diphosphate <=> Demethylmenaquinol. all-trans-Polyprenyl diphosphate + 1,4-Dihydroxy-2-naphthoate <=> Demethylmenaquinol + Diphosphate + CO2 (R10757, EC 2.5.1.74). Catalysed by 1,4-dihydroxy-2-naphthoate polyprenyltransferase: menA (JYK00_07505).
* N6-Acetyl-LL-2,6-diaminoheptanedioate <=> LL-2,6-Diaminoheptanedioate. N6-Acetyl-LL-2,6-diaminoheptanedioate + H2O <=> Acetate + LL-2,6-Diaminoheptanedioate (R02733, EC 3.5.1.47). Catalysed by N-acetyldiaminopimelate deacetylase: JYK00_03535.
* UDP-glucose <=> UDP-glucuronate. UDP-glucose + H2O + 2 NAD+ <=> UDP-glucuronate + 2 NADH + 2 H+ (R00286, EC 1.1.1.22). Catalysed by UDPglucose 6-dehydrogenase: JYK00_02880.
* L-Cystathionine <=> L-Homocysteine. L-Cystathionine + H2O <=> L-Homocysteine + Ammonia + Pyruvate (R01286, EC 4.4.1.13). Catalysed by cysteine-S-conjugate beta-lyase: JYK00_01565.
